One subsystem of metaCyc (sthiele/pyasp), a genome-scale metabolic model of an organism or community that the file does not name: 3 reactions.
The model file names no subsystems; reactions are grouped by the subsystem or pathway that their identifiers have in BiGG, VMH, KEGG or MetaCyc, so a group may be only a fragment of its pathway.

reaction | equation | compartment | EC | gene rule | PMID
Homogentisate:oxygen 1,2-oxidoreductase (decyclizing) | oxygen: O2 + homogentisate: C8H7O4 ⇌ H+: H + 4-maleyl-acetoacetate: C8H6O6 | CCO-CYTOSOL | - | - | -
4-Fumarylacetoacetate fumarylhydrola | H2O: H2O + 4-fumaryl-acetoacetate: C8H6O6 ⇌ H+: H + fumarate: C4H2O4 + acetoacetate: C4H5O3 | CCO-CYTOSOL | - | - | -
4-Maleylacetoacetate cis-trans-isomerase | 4-maleyl-acetoacetate: C8H6O6 ⇌ 4-fumaryl-acetoacetate: C8H6O6 | CCO-CYTOSOL | - | - | -

Subsystem: L-tyrosine degradation I